Pantothenate and CoA biosynthesis in Psychrobacter arcticus 273-4
Subsystem of KBase model GCF_000012305.1, a genome-scale metabolic model of Psychrobacter arcticus 273-4. It holds 11 reactions and 7 genes.
The model file names no subsystems; reactions are grouped by the subsystem or pathway that their identifiers have in BiGG, VMH, KEGG or MetaCyc, so a group may be only a fragment of its pathway.

- ATP + PAN <-> ADP + H+ + 4-phosphopantothenate in the cytosol. ATP:pantothenate 4'-phosphotransferase (EC 2.7.1.33), encoded by PSYC_RS01625. KEGG R03018.
- CTP + L-Cysteine + 4-phosphopantothenate -> PPi + CMP + 2 H+ + (R)-4'-Phosphopantothenoyl-L-cysteine in the cytosol. (R)-4'-Phosphopantothenate:L-cysteine ligase (EC 6.3.2.5), encoded by PSYC_RS09485. KEGG R04231.
- H+ + (R)-4'-Phosphopantothenoyl-L-cysteine -> CO2 + Phosphopantetheine in the cytosol. N-[(R)-4'-Phosphopantothenoyl]-L-cysteine carboxy-lyase (EC 4.1.1.36), encoded by PSYC_RS09485. KEGG R03269.
- ATP + Phosphopantetheine <-> PPi + Dephospho-CoA in the cytosol. ATP:pantetheine-4'-phosphate adenylyltransferase (EC 2.7.7.3), encoded by PSYC_RS01685. KEGG R03035.
- ATP + Dephospho-CoA -> ADP + CoA + H+ in the cytosol. ATP:dephospho-CoA 3'-phosphotransferase (EC 2.7.1.24), encoded by PSYC_RS00315. KEGG R00130.
- ATP + L-Cysteine + 4-phosphopantothenate -> PPi + AMP + 2 H+ + (R)-4'-Phosphopantothenoyl-L-cysteine in the cytosol. (R)-4'-Phosphopantothenate:L-cysteine ligase (EC 6.3.2.5, 6.3.2.51), encoded by PSYC_RS09485. KEGG R04230.
- NADP + Pantoate <-> NADPH + H+ + 2-Dehydropantoate in the cytosol. (R)-Pantoate:NADP+ 2-oxidoreductase (EC 1.1.1.169), encoded by PSYC_RS02760. KEGG R02472.
- H2O + 3-Methyl-2-oxobutanoate + 5-10-Methylenetetrahydrofolate <-> Tetrahydrofolate + 2-Dehydropantoate in the cytosol. 5,10-Methylenetetrahydrofolate:3-methyl-2-oxobutanoate hydroxymethyltransferase (EC 2.1.2.11), encoded by PSYC_RS00595. KEGG R01226.
- NADPH + H+ + ALCTT <-> NADP + 2,3-Dihydroxy-isovalerate in the cytosol. 2,3-Dihydroxy-3-methylbutanoate:NADP+ oxidoreductase (isomerizing) (EC 1.1.1.86), encoded by PSYC_RS02760. KEGG R03051.
- 2,3-Dihydroxy-isovalerate -> H2O + 3-Methyl-2-oxobutanoate in the cytosol. 2,3-Dihydroxy-3-methylbutanoate hydro-lyase (EC 4.2.1.9), encoded by PSYC_RS06765. KEGG R01209.
- CoA + apo-ACP -> Adenosine 3-5-bisphosphate + ACP in the cytosol. CoA:apo-[acyl-carrier-protein] pantetheinephosphotransferase (EC 2.7.8.-, 2.7.8.7), no gene assigned. KEGG R01625.

Genes: PSYC_RS09485, PSYC_RS06765, PSYC_RS00315, PSYC_RS01685, PSYC_RS01625, PSYC_RS02760, PSYC_RS00595